One subsystem of Path2Models BMID000000142206, a genome-scale metabolic model of Bacillus thuringiensis HD-789: 19 reactions and 21 genes.
The model assigns no subsystems; reactions are grouped by the KEGG pathway of their KEGG reaction, so a group may be only a fragment of its pathway. Arrows are two-way because the pipeline did not curate directions.

1. (S)-3-Hydroxybutanoyl-CoA hydro-lyase, EC 4.2.1.-, 4.2.1.116, 4.2.1.17, 4.2.1.55
   H2O + crotonoyl-CoA(4-) <=> (S)-3-hydroxybutanoyl-CoA(4-)  (intracellular)
   Genes: BTF1_21165

2. (S)-3-Hydroxybutanoyl-CoA:NAD+ oxidoreductase, EC 1.1.1.157, 1.1.1.211, 1.1.1.35
   H(+) + NADH(2-) + acetoacetyl-CoA(4-) <=> (S)-3-hydroxybutanoyl-CoA(4-) + NAD(+)  (intracellular)
   Genes: BTF1_23560 or BTF1_25120

3. 2-oxoadipate dehydrogenase complex, EC 1.2.1.52, 1.2.4.2, 1.8.1.4, 2.3.1.61
   CoA + 2-oxoadipate(2-) + NAD(+) <=> NADH(2-) + CO(2) + glutaryl-CoA(5-)  (intracellular)
   Genes: BTF1_04010

4. 3-(indol-3-yl)pyruvate carboxy-lyase [(2-indol-3-yl)acetaldehyde-forming], EC 4.1.1.43, 4.1.1.74
   H(+) + 3-(indol-3-yl)pyruvate <=> CO(2) + indole-3-acetaldehyde  (intracellular)
   Genes: BTF1_09505

5. Tryptamine:oxygen oxidoreductase(deaminating), EC 1.4.3.21, 1.4.3.22, 1.4.3.4
   H(+) + H2O + dioxygen + tryptaminium <=> H(+) + NH4(+) + hydrogen peroxide + indole-3-acetaldehyde  (intracellular)
   Genes: BTF1_07005 or BTF1_07470

6. 5-Hydroxykynurenamine:oxygen oxidoreductase(deaminating)(flavin-containing), EC 1.4.3.4
   H2O + 5-hydroxykynurenamine + dioxygen <=> NH4(+) + H2O + hydrogen peroxide + quinoline-4,6-diol  (intracellular)
   Genes: BTF1_07005 or BTF1_07470

7. 3-Hydroxykynurenamine:oxygen oxidoreductase(deaminating)(flavin-containing), EC 1.4.3.4
   dioxygen + 3-Hydroxykynurenamine <=> NH4(+) + hydrogen peroxide + quinoline-4,8-diol  (intracellular)
   Genes: BTF1_07005 or BTF1_07470

8. 5-Hydroxytryptamine:oxygen oxidoreductase(deaminating)(flavin-containing), EC 1.4.3.21, 1.4.3.22, 1.4.3.4
   H(+) + H2O + serotonin + dioxygen <=> H(+) + (5-hydroxyindol-3-yl)acetaldehyde + NH4(+) + hydrogen peroxide  (intracellular)
   Genes: BTF1_07005 or BTF1_07470

9. Indole-3-acetamide amidohydrolase, EC 3.5.1.4
   H2O + indole-3-acetamide <=> NH4(+) + indole-3-acetate  (intracellular)
   Genes: BTF1_06990 or BTF1_07685 or BTF1_10200

10. Acetyl-CoA:acetyl-CoA C-acetyltransferase, EC 2.3.1.16, 2.3.1.9
   CoA + acetoacetyl-CoA(4-) <=> 2 acetyl-CoA(4-)  (intracellular)
   Genes: BTF1_16175 or BTF1_18425 or BTF1_25125

11. R02670, EC 1.11.1.21, 1.11.1.6
   2 H(+) + 2 hydrogen peroxide + 2 superoxide + Cinnavalininate <=> 2 3-hydroxyanthranilate + 4 dioxygen  (intracellular)
   Genes: BTF1_01880 or BTF1_03470 or BTF1_12550 or BTF1_22440

12. 3-Hydroxy-L-kynurenine hydrolase, EC 3.7.1.3
   H2O + 3-hydroxy-L-kynurenine zwitterion <=> H(+) + L-alanine zwitterion + 3-hydroxyanthranilate  (intracellular)
   Genes: BTF1_11305

13. Formylkynurenine hydrolase, EC 3.7.1.3
   H(+) + N-formylanthranilate + L-alanine zwitterion <=> N-formyl-L-kynurenine zwitterion + H2O  (intracellular)
   Genes: BTF1_11305

14. N-Formyl-L-kynurenine amidohydrolase, EC 3.5.1.9
   H(+) + L-kynurenine zwitterion + formate <=> N-formyl-L-kynurenine zwitterion + H2O  (intracellular)
   Genes: BTF1_11300

15. L-tryptophan:oxygen 2,3-oxidoreductase (decyclizing), EC 1.13.11.11, 1.13.11.52
   dioxygen + L-tryptophan zwitterion <=> N-formyl-L-kynurenine zwitterion  (intracellular)
   Genes: BTF1_11295

16. L-Kynurenine hydrolase, EC 3.7.1.3
   H2O + L-kynurenine zwitterion <=> H(+) + anthranilate + L-alanine zwitterion  (intracellular)
   Genes: BTF1_11305

17. N-Formylanthranilate amidohydrolase, EC 3.5.1.9
   H2O + N-formylanthranilate <=> H(+) + anthranilate + formate  (intracellular)
   Genes: BTF1_11300

18. Aryl-formylamine amidohydrolase, EC 3.5.1.9
   H2O + 5-hydroxy-N-formylkynurenine <=> H(+) + 5-hydroxy-L-kynurenine + formate  (intracellular)
   Genes: BTF1_11300

19. substrate,reduced-flaboprotein:oxygen oxidoreductase (RH-hydroxylating or -epoxidizing), EC 1.14.14.1
   H2O + an oxidized flavoprotein + 6-hydroxymelatonin <=> melatonin + a reduced flavoprotein + dioxygen  (intracellular)
   Genes: BTF1_13525

Genes: BTF1_23560, BTF1_25120, BTF1_21165, BTF1_16175, BTF1_18425, BTF1_25125, BTF1_01880, BTF1_03470, BTF1_12550, BTF1_22440, BTF1_09505, BTF1_13525, BTF1_07005, BTF1_07470, BTF1_11300, BTF1_04010, BTF1_11305, BTF1_11295, BTF1_06990, BTF1_07685, BTF1_10200

Subsystem: Tryptophan metabolism